Reactions with no subsystem in Thermoproteus tenax (strain ATCC 35583 / NBRC 100435 / JCM 9277 / Kra 1) (part 2 of 3)
Subsystem of Path2Models BMID000000140664, a genome-scale metabolic model of Thermoproteus tenax (strain ATCC 35583 / NBRC 100435 / JCM 9277 / Kra 1). It holds 435 reactions and 339 genes.

142. diphosphate phosphohydrolase, EC 3.6.1.1
   H(+) + 2 phosphate <=> diphosphate(3-) + H2O  (intracellular)
   Genes: MetaCyc_GJSY_389_MONOMER or MetaCyc_GJSY_1523_MONOMER

143. MNXR63392_i, EC 2.5.1.-
   Dimethylallyl diphosphate + 3-methyl-1-(2,4,6-trihydroxyphenyl)butan-1-one <=> H(+) + 4-prenylphlorisovalerophenone + diphosphate(3-)  (intracellular)
   Genes: MetaCyc_GJSY_1478_MONOMER

144. MNXR63391_i, EC 2.5.1.-
   diphosphate(3-) + diprenylphlorisovalerophenone <=> 4-prenylphlorisovalerophenone + Dimethylallyl diphosphate  (intracellular)
   Genes: MetaCyc_GJSY_1478_MONOMER

145. MNXR63394_i, EC 2.5.1.-
   diphosphate(3-) + diprenylphlorisobutyrophenone <=> 4-prenylphlorisobutyrophenone + Dimethylallyl diphosphate  (intracellular)
   Genes: MetaCyc_GJSY_1478_MONOMER

146. MNXR55347_i, EC 6.2.1.3
   diphosphate(3-) + AMP + α-linolenoyl-CoA <=> CoA + ATP + alpha-linolenate  (intracellular)
   Genes: MetaCyc_GJSY_1629_MONOMER or MetaCyc_GJSY_1010_MONOMER

147. MNXR61858_i, EC 6.2.1.3
   diphosphate(3-) + AMP + a 2,3,4-saturated fatty acyl CoA <=> CoA + ATP + a 2,3,4-saturated fatty acid  (intracellular)
   Genes: MetaCyc_GJSY_1011_MONOMER or MetaCyc_GJSY_1629_MONOMER or MetaCyc_GJSY_1010_MONOMER

148. MNXR62726_i, EC 6.2.1.3
   diphosphate(3-) + AMP + eicosapentaenoyl-CoA <=> CoA + all-cis-5,8,11,14,17-icosapentaenoate + ATP  (intracellular)
   Genes: MetaCyc_GJSY_1629_MONOMER or MetaCyc_GJSY_1010_MONOMER

149. MNXR1994_i, EC 6.2.1.3
   caprate + CoA + ATP <=> diphosphate(3-) + AMP + decanoyl-CoA  (intracellular)
   Genes: MetaCyc_GJSY_1629_MONOMER

150. MNXR63112_i, EC 1.3.8.7
   an oxidized electron-transfer flavoprotein + decanoyl-CoA <=> a reduced electron-transfer flavoprotein + trans-dec-2-enoyl-CoA  (intracellular)
   Genes: MetaCyc_GJSY_566_MONOMER or MetaCyc_GJSY_1009_MONOMER or MetaCyc_GJSY_1096_MONOMER or MetaCyc_GJSY_1097_MONOMER

151. MNXR36760_i, EC 1.3.8.5
   an oxidized electron-transfer flavoprotein + 2-methylbutanoyl-CoA <=> a reduced electron-transfer flavoprotein + 2-methylbut-2-enoyl-CoA  (intracellular)

152. MNXR62459_i, EC 1.3.8.7
   an oxidized electron-transfer flavoprotein + a medium-chain 2,3,4-saturated fatty acyl CoA <=> a reduced electron-transfer flavoprotein + a medium-chain trans-2,3-dehydroacyl-CoA  (intracellular)
   Genes: MetaCyc_GJSY_566_MONOMER or MetaCyc_GJSY_1009_MONOMER or MetaCyc_GJSY_1096_MONOMER or MetaCyc_GJSY_1097_MONOMER

153. MNXR61857_i, EC 1.3.8.-
   an oxidized electron-transfer flavoprotein + a 2,3,4-saturated fatty acyl CoA <=> a reduced electron-transfer flavoprotein + a trans-2-enoyl-CoA  (intracellular)
   Genes: MetaCyc_GJSY_566_MONOMER or MetaCyc_GJSY_1009_MONOMER or MetaCyc_GJSY_1096_MONOMER or MetaCyc_GJSY_1097_MONOMER

154. MNXR20180_i, EC 1.3.8.1
   crotonoyl-CoA(4-) + a reduced electron-transfer flavoprotein <=> an oxidized electron-transfer flavoprotein + butanoyl-CoA  (intracellular)

155. MNXR62627_i, EC 2.3.1.16
   CoA + 3-oxohexanoyl-CoA <=> acetyl-CoA(4-) + butanoyl-CoA  (intracellular)
   Genes: MetaCyc_GJSY_1014_MONOMER

156. MNXR61995_i, EC 2.3.1.16
   CoA + 3-oxo-fatty acyl-CoA(4-) <=> acetyl-CoA(4-) + a 2,3,4-saturated fatty acyl CoA  (intracellular)
   Genes: MetaCyc_GJSY_1014_MONOMER or MetaCyc_GJSY_177_MONOMER or MetaCyc_GJSY_562_MONOMER or MetaCyc_GJSY_563_MONOMER or MetaCyc_GJSY_876_MONOMER or MetaCyc_GJSY_1008_MONOMER or MetaCyc_GJSY_1094_MONOMER

157. MNXR63113_i, EC 2.3.1.16
   CoA + 3-oxodecanoyl-CoA <=> acetyl-CoA(4-) + octanoyl-CoA(4-)  (intracellular)
   Genes: MetaCyc_GJSY_1014_MONOMER

158. MNXR21332_i, EC 2.3.1.16
   CoA + 4-hydroxybenzoyl-acetyl-CoA <=> acetyl-CoA(4-) + 4-hydroxybenzoyl-CoA(4-)  (intracellular)
   Genes: MetaCyc_GJSY_1014_MONOMER or MetaCyc_GJSY_177_MONOMER or MetaCyc_GJSY_562_MONOMER or MetaCyc_GJSY_563_MONOMER or MetaCyc_GJSY_876_MONOMER or MetaCyc_GJSY_1008_MONOMER or MetaCyc_GJSY_1094_MONOMER

159. MNXR22325_i, EC 2.3.1.16
   CoA + 3,22-dioxochol-4-en-24-oyl-CoA <=> acetyl-CoA(4-) + 3-oxo-23,24-bisnorchol-4-en-22-oyl-CoA  (intracellular)
   Genes: MetaCyc_GJSY_1014_MONOMER or MetaCyc_GJSY_177_MONOMER or MetaCyc_GJSY_562_MONOMER or MetaCyc_GJSY_563_MONOMER or MetaCyc_GJSY_876_MONOMER or MetaCyc_GJSY_1008_MONOMER or MetaCyc_GJSY_1094_MONOMER

160. MNXR61851_i, EC 2.3.1.9
   CoA + acetoacetyl-CoA <=> 2 acetyl-CoA(4-)  (intracellular)
   Genes: MetaCyc_GJSY_1014_MONOMER

161. MNXR61984_i, EC 2.3.3.10
   H2O + acetyl-CoA(4-) + acetoacetyl-CoA <=> H(+) + CoA + (3S)-3-hydroxy-3-methylglutaryl-CoA(5-)  (intracellular)
   Genes: MetaCyc_GJSY_386_MONOMER

162. MNXR19372_i, EC 2.3.1.128
   CoA + a ribosomal protein-N-acetyl-L-alanine <=> acetyl-CoA(4-) + a ribosomal protein-L-alanine  (intracellular)
   Genes: MetaCyc_GJSY_1558_MONOMER

163. MNXR61978_i, EC 2.3.1.48
   acetyl-CoA(4-) + MNXM94345_i <=> an acetylated histone + CoA  (intracellular)
   Genes: MetaCyc_GJSY_1415_MONOMER

164. MNXR19964_i, EC 3.5.1.98
   N(6)-acetyl-L-lysine zwitterion + a deacetylated histone <=> an acetylated histone  (intracellular)
   Genes: MetaCyc_GJSY_989_MONOMER or MetaCyc_GJSY_1048_MONOMER

165. MNXR24111_i, EC 2.3.1.12
   CoA + a [pyruvate dehydrogenase E2 protein] N6-S-acetyldihydrolipoyl-L-lysine <=> a [pyruvate dehydrogenase E2 protein] N6-dihydrolipoyl-L-lysine + acetyl-CoA(4-)  (intracellular)
   Genes: MetaCyc_GJSY_407_MONOMER

166. MNXR24110_i, EC 1.8.1.4
   H(+) + NADH(2-) + a [pyruvate dehydrogenase E2 protein] N6-lipoyl-L-lysine <=> a [pyruvate dehydrogenase E2 protein] N6-dihydrolipoyl-L-lysine + NAD(+)  (intracellular)
   Genes: MetaCyc_GJSY_407_MONOMER

167. MNXR61473_i, EC 1.8.1.4
   H(+) + NADH(2-) + a [lipoyl-carrier protein] N6-lipoyl-L-lysine <=> a [lipoyl-carrier protein] N6-dihydrolipoyl-L-lysine + NAD(+)  (intracellular)
   Genes: MetaCyc_GJSY_339_MONOMER

168. MNXR22918_i, EC 1.8.1.4
   H(+) + NADH(2-) + an [apo BCAA dehydrogenase E2 protein] N6-lipoyl-L-lysine <=> an [apo BCAA dehydrogenase E2 protein] N6-dihydrolipoyl-L-lysine + NAD(+)  (intracellular)

169. MNXR37192_i, EC 2.3.1.168
   2-methylbutanoyl-CoA + an [apo BCAA dehydrogenase E2 protein] N6-dihydrolipoyl-L-lysine <=> [lipoamide acyltransferase] N6-S-[2-methylbutanoyl]dihydrolipoyl-L-lysine + CoA  (intracellular)

170. MNXR20554_i, EC 1.2.4.4
   (S)-3-methyl-2-oxovalerate + an [apo BCAA dehydrogenase E2 protein] N6-lipoyl-L-lysine <=> [lipoamide acyltransferase] N6-S-[2-methylbutanoyl]dihydrolipoyl-L-lysine + CO(2)  (intracellular)

171. RXN-13824
   precorrin-6B + S-adenosyl-L-methionine <=> precorrin-7: C44H52N4O14 + S-adenosyl-L-homocysteine + CO(2) + 3 H(+)  (intracellular)
   Genes: MetaCyc_GJSY_1071_MONOMER

172. MNXR9218_i, EC 2.1.1.195
   2 H(+) + S-adenosyl-L-homocysteine + cobalt-precorrin-6A <=> S-adenosyl-L-methionine + cobalt-precorrin-5B  (intracellular)
   Genes: MetaCyc_GJSY_1075_MONOMER

173. MNXR9226_i, EC 3.7.1.12
   H2O + cobalt-precorrin-5A <=> H(+) + cobalt-precorrin-5B + acetaldehyde  (intracellular)

174. MNXR37815_i, EC 2.1.1.151
   H(+) + S-adenosyl-L-homocysteine + cobalt-precorrin-3 <=> S-adenosyl-L-methionine + cobalt-precorrin-2  (intracellular)
   Genes: MetaCyc_GJSY_1077_MONOMER

175. MNXR62590_i
   H(+) + N2-dimethylguanine10 in tRNA + S-adenosyl-L-homocysteine <=> S-adenosyl-L-methionine + an N2-methylguanine10 in tRNA  (intracellular)
   Genes: MetaCyc_GJSY_1451_MONOMER

176. MNXR57538_i, EC 2.1.1.214
   H(+) + S-adenosyl-L-homocysteine + an N2-methylguanine10 in tRNA <=> S-adenosyl-L-methionine + a guanine10 in tRNA  (intracellular)

177. MNXR57535_i, EC 2.1.1.213
   2 H(+) + N2-dimethylguanine10 in tRNA + 2 S-adenosyl-L-homocysteine <=> 2 S-adenosyl-L-methionine + a guanine10 in tRNA  (intracellular)
   Genes: MetaCyc_GJSY_1451_MONOMER

178. MNXR37817_i, EC 2.1.1.133
   S-adenosyl-L-homocysteine + cobalt-precorrin-5A <=> S-adenosyl-L-methionine + cobalt-precorrin-4  (intracellular)
   Genes: MetaCyc_GJSY_1078_MONOMER

179. MNXR37816_i, EC 2.1.1.131
   H(+) + S-adenosyl-L-methionine + cobalt-precorrin-3 <=> S-adenosyl-L-homocysteine + cobalt-precorrin-4  (intracellular)
   Genes: MetaCyc_GJSY_1074_MONOMER

180. MNXR4115_i, EC 2.1.1.130
   H(+) + precorrin-3A(7-) + S-adenosyl-L-homocysteine <=> S-adenosyl-L-methionine + precorrin-2(7-)  (intracellular)
   Genes: MetaCyc_GJSY_1077_MONOMER

181. MNXR5286_i, EC 2.1.1.107
   H(+) + 2 S-adenosyl-L-homocysteine + precorrin-2(7-) <=> 2 S-adenosyl-L-methionine + uroporphyrinogen III(8-)  (intracellular)
   Genes: MetaCyc_GJSY_414_MONOMER or MetaCyc_GJSY_1177_MONOMER or MetaCyc_GJSY_1532_MONOMER

182. MNXR36765_i, EC 2.1.1.131
   2 H(+) + precorrin-4(8-) + S-adenosyl-L-homocysteine <=> S-adenosyl-L-methionine + precorrin-3B  (intracellular)
   Genes: MetaCyc_GJSY_1074_MONOMER

183. RXN-13826
   precorrin-7: C44H52N4O14 + S-adenosyl-L-methionine <=> precorrin-8X(7-) + S-adenosyl-L-homocysteine + 2 H(+)  (intracellular)
   Genes: MetaCyc_GJSY_1071_MONOMER

184. MNXR19361_i, EC 2.1.1.77
   H(+) + S-adenosyl-L-homocysteine + a protein L-β-isoaspartate α-methyl ester <=> S-adenosyl-L-methionine + a [protein]-L-β-isoaspartate  (intracellular)
   Genes: MetaCyc_GJSY_946_MONOMER

185. MNXR49917_i, EC 1.97.1.4
   S-adenosyl-L-methionine + a reduced flavodoxin + a [formate C acetyltransferase]-glycine <=> a [formate C acetyltransferase]-glycin -2-yl radical + a flavodoxin semiquinone + 5'-deoxyadenosine + L-methionine zwitterion  (intracellular)
   Genes: MetaCyc_GJSY_1553_MONOMER or MetaCyc_GJSY_1157_MONOMER or MetaCyc_GJSY_1548_MONOMER or MetaCyc_GJSY_1633_MONOMER

186. MNXR61744_i, EC 3.4.11.18
   H2O + a protein with N-terminal methionine <=> L-methionine zwitterion + a peptide  (intracellular)
   Genes: MetaCyc_GJSY_1896_MONOMER

187. MNXR61742_i, EC 3.4.11.15, 3.4.11.20, 3.4.11.21, 3.4.11.3, 3.4.11.6, 3.4.18.1, 3.4.21.-, 3.4.21.1, 3.4.21.10, 3.4.21.100, 3.4.21.102, 3.4.21.103, 3.4.21.106, 3.4.21.107, 3.4.21.108, 3.4.21.109, 3.4.21.112, 3.4.21.117, 3.4.21.118, 3.4.21.12, 3.4.21.19, 3.4.21.2, 3.4.21.20, 3.4.21.25, 3.4.21.26, 3.4.21.3, 3.4.21.34, 3.4.21.35, 3.4.21.36, 3.4.21.37, 3.4.21.39, 3.4.21.4, 3.4.21.48, 3.4.21.49, 3.4.21.50, 3.4.21.53, 3.4.21.57, 3.4.21.59, 3.4.21.61, 3.4.21.62, 3.4.21.63, 3.4.21.64, 3.4.21.65, 3.4.21.66, 3.4.21.67, 3.4.21.70, 3.4.21.71, 3.4.21.76, 3.4.21.78, 3.4.21.79, 3.4.21.80, 3.4.21.81, 3.4.21.82, 3.4.21.90, 3.4.21.91, 3.4.21.92, 3.4.21.93, 3.4.21.94, 3.4.21.96, 3.4.21.97, 3.4.21.99, 3.4.22.1, 3.4.22.10, 3.4.22.15, 3.4.22.16, 3.4.22.2, 3.4.22.25, 3.4.22.27, 3.4.22.3, 3.4.22.30, 3.4.22.31, 3.4.22.32, 3.4.22.33, 3.4.22.34, 3.4.22.35, 3.4.22.37, 3.4.22.38, 3.4.22.39, 3.4.22.41, 3.4.22.42, 3.4.22.43, 3.4.22.44, 3.4.22.46, 3.4.22.47, 3.4.22.48, 3.4.22.50, 3.4.22.51, 3.4.22.52, 3.4.22.6, 3.4.22.67, 3.4.22.7, 3.4.22.8, 3.4.23.1, 3.4.23.12, 3.4.23.16, 3.4.23.18, 3.4.23.19, 3.4.23.2, 3.4.23.20, 3.4.23.21, 3.4.23.22, 3.4.23.23, 3.4.23.24, 3.4.23.25, 3.4.23.26, 3.4.23.28, 3.4.23.29, 3.4.23.3, 3.4.23.30, 3.4.23.31, 3.4.23.32, 3.4.23.34, 3.4.23.40, 3.4.23.41, 3.4.23.42, 3.4.23.44, 3.4.23.47, 3.4.23.49, 3.4.23.5, 3.4.24.1, 3.4.24.11, 3.4.24.12, 3.4.24.15, 3.4.24.17, 3.4.24.18, 3.4.24.20, 3.4.24.21, 3.4.24.22, 3.4.24.23, 3.4.24.24, 3.4.24.25, 3.4.24.26, 3.4.24.27, 3.4.24.28, 3.4.24.29, 3.4.24.30, 3.4.24.31, 3.4.24.33, 3.4.24.34, 3.4.24.35, 3.4.24.36, 3.4.24.37, 3.4.24.38, 3.4.24.39, 3.4.24.40, 3.4.24.41, 3.4.24.42, 3.4.24.43, 3.4.24.44, 3.4.24.45, 3.4.24.46, 3.4.24.47, 3.4.24.48, 3.4.24.49, 3.4.24.50, 3.4.24.51, 3.4.24.52, 3.4.24.53, 3.4.24.54, 3.4.24.6, 3.4.24.60, 3.4.24.61, 3.4.24.62, 3.4.24.63, 3.4.24.65, 3.4.24.66, 3.4.24.67, 3.4.24.69, 3.4.24.72, 3.4.24.73, 3.4.24.74, 3.4.24.78, 3.4.24.81, 3.4.24.83, 3.4.24.85, 3.4.25.1, 5.3.4.1
   protein polypeptide chain <=> a peptide  (intracellular)
   Genes: MetaCyc_GJSY_1927_MONOMER or MetaCyc_GJSY_801_MONOMER or MetaCyc_GJSY_1634_MONOMER or MetaCyc_GJSY_1903_MONOMER or MetaCyc_GJSY_484_MONOMER or MetaCyc_GJSY_1515_MONOMER or MetaCyc_GJSY_1922_MONOMER or MetaCyc_GJSY_23_MONOMER or MetaCyc_GJSY_148_MONOMER or MetaCyc_GJSY_363_MONOMER or MetaCyc_GJSY_1268_MONOMER or MetaCyc_GJSY_279_MONOMER or MetaCyc_GJSY_859_MONOMER

188. MNXR61807_i, EC 3.4.24.-, 3.4.24.55, 3.4.24.76, 3.4.24.77
   H2O + protein polypeptide chain <=> a peptide  (intracellular)
   Genes: MetaCyc_GJSY_1515_MONOMER

189. MNXR61783_i, EC 3.4.21.83, 3.4.24.16, 3.4.24.70
   oligopeptide <=> a peptide  (intracellular)
   Genes: MetaCyc_GJSY_1515_MONOMER

190. MNXR61741_i, EC 3.4.11.-, 3.4.11.13, 3.4.11.22, 3.4.11.23
   H2O + protein polypeptide chain <=> an L-amino acid + a peptide  (intracellular)
   Genes: MetaCyc_GJSY_817_MONOMER or MetaCyc_GJSY_963_MONOMER

191. MNXR61750_i, EC 3.4.13.19
   dipeptide <=> 2 an L-amino acid  (intracellular)
   Genes: MetaCyc_GJSY_264_MONOMER

192. MNXR36926_i, EC 3.4.13.9
   L-proline + an L-amino acid <=> a dipeptide with proline at carboxy terminal + H2O  (intracellular)
   Genes: MetaCyc_GJSY_666_MONOMER or MetaCyc_GJSY_1680_MONOMER

193. MNXR61739_i, EC 3.4.11.1, 3.4.11.14, 3.4.11.16, 3.4.11.9, 3.4.16.5, 3.4.17.1, 3.4.17.18, 3.4.17.19
   H2O + a peptide <=> an L-amino acid + a peptide  (intracellular)
   Genes: MetaCyc_GJSY_872_MONOMER or MetaCyc_GJSY_817_MONOMER or MetaCyc_GJSY_963_MONOMER

194. MNXR61958_i, EC 2.3.2.2
   5-L-glutamyl amino acid + a peptide <=> a (5-L-glutamyl)-L-peptide + an L-amino acid  (intracellular)
   Genes: MetaCyc_GJSY_365_MONOMER

195. MNXR61752_i, EC 3.4.14.1
   dipeptide <=> a peptide  (intracellular)
   Genes: MetaCyc_GJSY_505_MONOMER

196. MNXR61856_i, EC 3.4.19.1
   2 H(+) + an N-acylated amino acid + a peptide <=> an N-acylated peptide + H2O  (intracellular)
   Genes: MetaCyc_GJSY_455_MONOMER or MetaCyc_GJSY_505_MONOMER

197. MNXR63788_i, EC 2.3.1.41
   H(+) + a palmitoyl-[acp] + malonyl-CoA <=> a 3-oxo-stearoyl-[acp] + CoA + CO(2)  (intracellular)
   Genes: MetaCyc_GJSY_179_MONOMER

198. RXN3O-1803
   a palmitoyl-[acp] + a malonyl-[acp] <=> a 3-oxo-stearoyl-[acp] + CO(2) + holo-[acyl-carrier protein]  (intracellular)

199. MNXR23932_i, EC 1.1.1.100
   H(+) + a 3-oxo-stearoyl-[acp] + NADPH <=> a (R)-3-hydroxystearoyl-[acp] + NADP(+)  (intracellular)

200. MNXR63651_i, EC 1.2.1.75
   H(+) + NADPH + malonyl-CoA <=> CoA + 3-oxopropanoate + NADP(+)  (intracellular)
   Genes: MetaCyc_GJSY_1994_MONOMER

201. MNXR63284_i, EC 1.1.1.36
   H(+) + NADPH + acetoacetyl-CoA <=> (R)-3-hydroxybutanoyl-CoA(4-) + NADP(+)  (intracellular)

202. MNXR62989_i, EC 1.1.1.100
   H(+) + NADPH + 3-oxo-docosapentaenoyl-CoA <=> NADP(+) + 3-hydroxy-docosapentaenoyl-CoA  (intracellular)
   Genes: MetaCyc_GJSY_779_MONOMER or MetaCyc_GJSY_1887_MONOMER

203. MNXR32099_i, EC 1.3.1.54
   H(+) + NADPH + precorrin-6A <=> NADP(+) + precorrin-6B  (intracellular)

204. RXN-14050
   1-pyrroline-3-hydroxy-5-carboxylate + NADP(+) + 2 H2O <=> NADPH + H(+) + 4-hydroxy-L-glutamate: C5H8NO5  (intracellular)
   Genes: MetaCyc_GJSY_1768_MONOMER

205. MNXR3146_i, EC 1.1.1.86
   H(+) + (S)-2-hydroxy-2-ethyl-3-oxobutanoate + NADPH <=> (2R,3R)-2,3-dihydroxy-3-methylpentanoate + NADP(+)  (intracellular)
   Genes: MetaCyc_GJSY_136_MONOMER or MetaCyc_GJSY_1750_MONOMER

206. MNXR5632_i, EC 1.1.1.-, 1.1.1.42
   H(+) + oxalatosuccinate(3-) + NADPH <=> D-threo-isocitrate(3-) + NADP(+)  (intracellular)
   Genes: MetaCyc_GJSY_1467_MONOMER

207. MNXR3074_i, EC 4.1.3.1
   D-threo-isocitrate(3-) <=> succinate(2-) + glyoxylate  (intracellular)
   Genes: MetaCyc_GJSY_1294_MONOMER

208. MNXR64188_i, EC 6.2.1.4
   H(+) + CoA + succinate(2-) + GTP <=> GDP(2-) + phosphate + succinyl-CoA  (intracellular)
   Genes: MetaCyc_GJSY_2001_MONOMER

209. MNXR62033_i, EC 5.4.99.2
   (R)-methylmalonyl-CoA <=> succinyl-CoA  (intracellular)

210. MNXR63636_i, EC 1.2.1.76
   H(+) + NADPH + succinyl-CoA <=> CoA + 4-oxobutanoate + NADP(+)  (intracellular)
   Genes: MetaCyc_GJSY_1085_MONOMER

211. MNXR24381_i, EC 1.3.1.-
   a (1'-hydroxy-3',5'-dioxo-2'-(3''-oxobutanoyl)cyclohexyl)-3,5-dioxohexanethioate-[PKS-acp] + NADPH <=> a (1',5'-dihydroxy-3'-oxo-2'-(3''-oxobutanoyl)cyclohexyl)-3,5-dioxohexanethioate-[PKS-acp] + NADP(+)  (intracellular)
   Genes: MetaCyc_GJSY_818_MONOMER

212. MNXR22677_i
   H(+) + N-acetyl-L-2-aminoadipate 6-phosphate + NADPH <=> N-acetyl-L-2-aminoadipate semialdehyde + NADP(+) + phosphate  (intracellular)
   Genes: MetaCyc_GJSY_124_MONOMER

213. MNXR37658_i
   2-oxoglutarate + N-acetyl-L-lysine <=> N-acetyl-L-2-aminoadipate semialdehyde + L-glutamate  (intracellular)
   Genes: MetaCyc_GJSY_614_MONOMER

214. MNXR38010_i, EC 6.3.2.-
   ATP + alpha-N-peptidyl-L-glutamate + L-glutamate <=> a [protein] α-L-glu-α-L-glu + ADP + phosphate  (intracellular)
   Genes: MetaCyc_GJSY_41_MONOMER or MetaCyc_GJSY_929_MONOMER or MetaCyc_GJSY_1671_MONOMER

215. MNXR63001_i
   L-glutamate + N-acetylglutaminylglutamine amide <=> L-glutamine zwitterion + N-acetylglutaminylglutamine  (intracellular)
   Genes: MetaCyc_GJSY_293_MONOMER or MetaCyc_GJSY_617_MONOMER or MetaCyc_GJSY_1132_MONOMER

216. MNXR21506_i, EC 1.1.1.100
   H(+) + a 3-oxo-glutaryl-[acp] methyl ester + NADPH <=> a 3R-hydroxyglutaryl-[acp] methyl ester + NADP(+)  (intracellular)
   Genes: MetaCyc_GJSY_779_MONOMER or MetaCyc_GJSY_1887_MONOMER

217. MNXR19616_i, EC 1.1.1.100
   H(+) + NADPH + a 3-oxoacyl-[acp] <=> NADP(+) + a (3R)-3-hydroxyacyl-[acyl-carrier protein]  (intracellular)
   Genes: MetaCyc_GJSY_779_MONOMER or MetaCyc_GJSY_1887_MONOMER

218. MNXR23888_i, EC 1.1.1.100
   H(+) + a 3-oxo-petroslinoyl-[acp] + NADPH <=> a (R)-3-hydroxypetroselinoyl-[acp] + NADP(+)  (intracellular)

219. MNXR64039_i, EC 1.1.1.100
   H(+) + a cis-delta13-3-oxo-C32:1-[acp] + NADPH <=> a cis-delta13-3-hydroxyC32:1-[acp] + NADP(+)  (intracellular)

220. MNXR64051_i, EC 1.1.1.100
   H(+) + a cis-delta15-3-oxo-C34:1-[acp] + NADPH <=> a cis-delta15-3-hydroxyC34:1-[acp] + NADP(+)  (intracellular)

221. MNXR64059_i, EC 1.1.1.100
   H(+) + a cis,cis-delta19,37-3-oxo-C56:2-[acp] + NADPH <=> a cis,cis-delta19,37-3-hydroxy-C56:2-[acp] + NADP(+)  (intracellular)
   Genes: MetaCyc_GJSY_779_MONOMER or MetaCyc_GJSY_1887_MONOMER

222. MNXR64065_i, EC 1.1.1.100
   H(+) + a cis,cis-delta15,27-3-oxo-C46:2-[acp] + NADPH <=> a cis,cis-delta15,27-3-hydroxyC46:2-[acp] + NADP(+)  (intracellular)
   Genes: MetaCyc_GJSY_779_MONOMER or MetaCyc_GJSY_1887_MONOMER

223. MNXR64073_i, EC 1.1.1.100
   H(+) + a cis,cis-delta9,27-3-oxo-C46:2-[acp] + NADPH <=> a cis,cis-delta9,27-3-hydroxyC46:2-[acp] + NADP(+)  (intracellular)
   Genes: MetaCyc_GJSY_779_MONOMER or MetaCyc_GJSY_1887_MONOMER

224. MNXR64052_i, EC 1.1.1.100
   H(+) + a cis-delta7-3-oxo-C26:1-[acp] + NADPH <=> a cis-delta7-3-hydroxyC26:1-[acp] + NADP(+)  (intracellular)

225. MNXR23878_i, EC 1.1.1.100
   H(+) + NADPH + a 3-oxo-myristoyl-[acp] <=> NADP(+) + an (3R)-3-hydroxymyristoyl-[acp]  (intracellular)

226. MNXR24130_i, EC 1.1.1.100
   H(+) + a 3-oxo-cis-Δ5-dodecenoyl-[acp] + NADPH <=> a 3R-hydroxy cis Δ5-dodecenoyl-[acp] + NADP(+)  (intracellular)
   Genes: MetaCyc_GJSY_779_MONOMER or MetaCyc_GJSY_1887_MONOMER

227. MNXR64011_i, EC 1.1.1.100
   H(+) + a cis,cis-delta13,31-3-oxo-C50:2-[acp] + NADPH <=> a cis,cis-delta13,31-3-hydroxy C50:2-[acp] + NADP(+)  (intracellular)
   Genes: MetaCyc_GJSY_779_MONOMER or MetaCyc_GJSY_1887_MONOMER

228. MNXR24442_i, EC 1.1.1.100
   NADPH + a 3-oxo-behenoyl-[acp] <=> NADP(+) + a (R)-3-hydroxybehenoyl-[acp]  (intracellular)
   Genes: MetaCyc_GJSY_779_MONOMER or MetaCyc_GJSY_1887_MONOMER

229. MNXR23868_i, EC 1.1.1.100
   H(+) + NADPH + a 3-oxo-octanoyl-[acp] <=> a (R)-3-hydroxyoctanoyl-[acp] + NADP(+)  (intracellular)

230. MNXR64037_i, EC 1.1.1.100
   H(+) + a cis,cis-delta9,21-3-oxo-C40:2-[acp] + NADPH <=> a cis,cis-delta9,21-3-hydroxyC40:2-[acp] + NADP(+)  (intracellular)
   Genes: MetaCyc_GJSY_779_MONOMER or MetaCyc_GJSY_1887_MONOMER

231. MNXR23871_i, EC 1.1.1.100
   H(+) + NADPH + a 3-oxo-decanoyl-[acp] <=> NADP(+) + an (R)-3-hydroxydecanoyl-[acp]  (intracellular)

232. MNXR64025_i, EC 1.1.1.100
   H(+) + a cis,cis-delta17,35-3-oxo-C54:2-[acp] + NADPH <=> a cis,cis-delta17,35-3-hydroxyC54:2-[acp] + NADP(+)  (intracellular)
   Genes: MetaCyc_GJSY_779_MONOMER or MetaCyc_GJSY_1887_MONOMER

233. MNXR64058_i, EC 1.1.1.100
   H(+) + a cis,cis-delta5,17-3-oxo-C36:2-[acp] + NADPH <=> a cis,cis-delta5,17-3-hydroxyC36:2[acp] + NADP(+)  (intracellular)
   Genes: MetaCyc_GJSY_779_MONOMER or MetaCyc_GJSY_1887_MONOMER

234. MNXR23874_i, EC 1.1.1.100
   H(+) + NADPH + a 3-oxo-dodecanoyl-[acp] <=> a (R)-3-hydroxydodecanoyl-[acp] + NADP(+)  (intracellular)

235. MNXR64075_i, EC 1.1.1.100
   H(+) + a cis,cis-delta11,23-3-oxo-C42:2-[acp] + NADPH <=> a cis,cis-delta11,23-3-hydroxyC42:2-[acp] + NADP(+)  (intracellular)
   Genes: MetaCyc_GJSY_779_MONOMER or MetaCyc_GJSY_1887_MONOMER

236. MNXR23861_i, EC 1.1.1.100
   H(+) + NADPH + an acetoacetyl-[acp] <=> NADP(+) + a (R)-3-hydroxybutanoyl-[acp]  (intracellular)
   Genes: MetaCyc_GJSY_779_MONOMER or MetaCyc_GJSY_1887_MONOMER

237. MNXR62733_i, EC 1.1.1.100
   H(+) + NADPH + 3-oxo-eicosatrienoyl-CoA <=> NADP(+) + 3-hydroxy-eicosatrienoyl-CoA  (intracellular)
   Genes: MetaCyc_GJSY_779_MONOMER or MetaCyc_GJSY_1887_MONOMER

238. MNXR64086_i, EC 1.1.1.100
   H(+) + a cis-delta17-3-oxo-C36:1-[acp] + NADPH <=> a cis-delta17-3-hydroxyC36:1-[acp] + NADP(+)  (intracellular)

239. MNXR23864_i, EC 1.1.1.100
   H(+) + NADPH + a 3-oxo-hexanoyl-[acp] <=> an (R)-3-hydroxyhexanoyl-[acp] + NADP(+)  (intracellular)

240. MNXR20969_i, EC 1.1.1.100
   H(+) + a 3-oxo-cis-Δ9-hexadecenoyl-[acp] + NADPH <=> a 3R-hydroxy cis Δ9-hexadecenoyl-[acp] + NADP(+)  (intracellular)

241. MNXR62742_i, EC 1.1.1.100
   H(+) + NADPH + a 3-oxo-docosapentaenoyl [acp] <=> NADP(+) + 3R-hydroxy-docosapentaenoyl [acp]  (intracellular)

242. MNXR64056_i, EC 1.1.1.100
   H(+) + a cis,cis-delta7,25-3-oxo-C44:2-[acp] + NADPH <=> a cis,cis-delta7,25-3-hydroxyC44:2-[acp] + NADP(+)  (intracellular)
   Genes: MetaCyc_GJSY_779_MONOMER or MetaCyc_GJSY_1887_MONOMER

243. MNXR64080_i, EC 1.1.1.100
   H(+) + a cis-delta5-3-oxo-C24:1-[acp] + NADPH <=> a cis-delta5-3-hydroxyC24:1-[acp] + NADP(+)  (intracellular)

244. MNXR64017_i, EC 1.1.1.100
   H(+) + a cis,cis-delta15,33-3-oxo-C52:2-[acp] + NADPH <=> a cis,cis-delta15,33-3-hydroxy C52:2-[acp] + NADP(+)  (intracellular)
   Genes: MetaCyc_GJSY_779_MONOMER or MetaCyc_GJSY_1887_MONOMER

245. MNXR64024_i, EC 1.1.1.100
   H(+) + a cis,cis-delta5,23-3-oxo-C42:2-[acp] + NADPH <=> a cis,cis-delta5,23-3-hydroxyC42:2-[acp] + NADP(+)  (intracellular)
   Genes: MetaCyc_GJSY_779_MONOMER or MetaCyc_GJSY_1887_MONOMER

246. MNXR64091_i, EC 1.1.1.100
   H(+) + a cis,cis-delta19,31-3-oxo-C50:2-[acp] + NADPH <=> a cis,cis-delta19,31-3-hydroxyC50:2-[acp] + NADP(+)  (intracellular)
   Genes: MetaCyc_GJSY_779_MONOMER or MetaCyc_GJSY_1887_MONOMER

247. MNXR21510_i, EC 1.1.1.100
   H(+) + a 3-oxo-pimelyl-[acp] methyl ester + NADPH <=> a 3R-hydroxypimelyl-[acp] methyl ester + NADP(+)  (intracellular)

248. MNXR64040_i, EC 1.1.1.100
   H(+) + a cis,cis-delta7,19-3-oxo-C38:2-[acp] + NADPH <=> a cis,cis-delta7,19-3-hydroxyC38:2-[acp] + NADP(+)  (intracellular)
   Genes: MetaCyc_GJSY_779_MONOMER or MetaCyc_GJSY_1887_MONOMER

249. MNXR64074_i, EC 1.1.1.100
   H(+) + a cis,cis-delta21,39-3-oxo-C58:2-[acp] + NADPH <=> a cis,cis-delta21,39-3-hydroxyC58:2-[acp] + NADP(+)  (intracellular)
   Genes: MetaCyc_GJSY_779_MONOMER or MetaCyc_GJSY_1887_MONOMER

250. MNXR64085_i, EC 1.1.1.100
   H(+) + a cis,cis-delta11,29-3-oxo-C48:2-[acp] + NADPH <=> a cis,cis-delta11,29-3-hydroxy C48:2-[acp] + NADP(+)  (intracellular)
   Genes: MetaCyc_GJSY_779_MONOMER or MetaCyc_GJSY_1887_MONOMER

251. MNXR20965_i, EC 1.1.1.100
   H(+) + a 3-oxo-cis-Δ7-tetradecenoyl-[acp] + NADPH <=> a 3R-hydroxy cis Δ7-tetradecenoyl-[acp] + NADP(+)  (intracellular)
   Genes: MetaCyc_GJSY_779_MONOMER or MetaCyc_GJSY_1887_MONOMER

252. MNXR23892_i, EC 1.1.1.100
   H(+) + a 3-oxo-cis-vaccenoyl-[acp] + NADPH <=> a (R)-3-hydroxy-cis-vaccenoyl-[acp] + NADP(+)  (intracellular)

253. MNXR64031_i, EC 1.1.1.100
   H(+) + a cis,cis-delta13,25-3-oxo-C44:2-[acp] + NADPH <=> a cis,cis-delta13,25-3-hydroxyC44:2-[acp] + NADP(+)  (intracellular)
   Genes: MetaCyc_GJSY_779_MONOMER or MetaCyc_GJSY_1887_MONOMER

254. MNXR64012_i, EC 1.1.1.100
   H(+) + a cis-delta19-3-oxo-C38:1-[acp] + NADPH <=> a cis-delta19-3-hydroxyC38:1-[acp] + NADP(+)  (intracellular)

255. MNXR64043_i, EC 1.1.1.100
   H(+) + a cis-delta21-3-oxo-C40:1-[acp] + NADPH <=> a cis-delta21-3-hydroxyC40:1-[acp] + NADP(+)  (intracellular)

256. MNXR23882_i, EC 1.1.1.100
   H(+) + NADPH + a 3-oxo-palmitoyl-[acp] <=> an (R)-3-hydroxypalmitoyl-[acp] + NADP(+)  (intracellular)

257. MNXR64021_i, EC 1.1.1.100
   H(+) + a cis-delta11-3-oxo-C30:1-[acp] + NADPH <=> a cis-delta11-3-hydroxyC30:1-[acp] + NADP(+)  (intracellular)

258. MNXR64035_i, EC 1.1.1.100
   H(+) + a cis-delta9-3-oxo-C28:1-[acp] + NADPH <=> a cis-delta9-3-hydroxyC28:1-[acp] + NADP(+)  (intracellular)

259. MNXR64079_i, EC 1.1.1.100
   H(+) + a cis,cis-delta17,29-3-oxo-C48:2-[acp] + NADPH <=> a cis,cis-delta17,29-3-hydroxyC48:2-[acp] + NADP(+)  (intracellular)
   Genes: MetaCyc_GJSY_779_MONOMER or MetaCyc_GJSY_1887_MONOMER

260. MNXR3069_i, EC 1.1.1.42
   D-threo-isocitrate(3-) + NADP(+) <=> CO(2) + 2-oxoglutarate + NADPH  (intracellular)
   Genes: MetaCyc_GJSY_1467_MONOMER

261. MNXR37413_i, EC 2.3.1.41
   a 3-oxo-pimelyl-[acp] methyl ester + CO(2) + holo-[acyl-carrier protein] <=> a glutaryl-[acp] methyl ester + a malonyl-[acp]  (intracellular)
   Genes: MetaCyc_GJSY_179_MONOMER

262. MNXR64084_i, EC 2.3.1.41
   a cis-delta15-C34:1-[acp] + a malonyl-[acp] <=> a cis-delta17-3-oxo-C36:1-[acp] + CO(2) + holo-[acyl-carrier protein]  (intracellular)
   Genes: MetaCyc_GJSY_179_MONOMER

263. MNXR37315_i, EC 2.3.1.41
   a 3-oxo-cis-Δ7-tetradecenoyl-[acp] + CO(2) + holo-[acyl-carrier protein] <=> a cis-Δ5-dodecenoyl-[acp] + a malonyl-[acp]  (intracellular)
   Genes: MetaCyc_GJSY_179_MONOMER

264. MNXR64009_i, EC 2.3.1.41
   a cis-delta17-C36:1-[acp] + a malonyl-[acp] <=> a cis-delta19-3-oxo-C38:1-[acp] + CO(2) + holo-[acyl-carrier protein]  (intracellular)
   Genes: MetaCyc_GJSY_179_MONOMER

265. MNXR64020_i, EC 2.3.1.41
   a cis-delta11-3-oxo-C30:1-[acp] + CO(2) + holo-[acyl-carrier protein] <=> a cis-delta9-C28:1-[acp] + a malonyl-[acp]  (intracellular)
   Genes: MetaCyc_GJSY_179_MONOMER

266. MNXR64045_i, EC 2.3.1.41
   a cis-delta5-C24:1-[acp] + a malonyl-[acp] <=> a cis-delta7-3-oxo-C26:1-[acp] + CO(2) + holo-[acyl-carrier protein]  (intracellular)
   Genes: MetaCyc_GJSY_179_MONOMER

267. MNXR37885_i, EC 2.3.1.41
   CO(2) + a 3-oxo-palmitoyl-[acp] + holo-[acyl-carrier protein] <=> a myristoyl-[acp] + a malonyl-[acp]  (intracellular)
   Genes: MetaCyc_GJSY_179_MONOMER

268. MNXR63797_i, EC 2.3.1.41
   H(+) + a myristoyl-[acp] + malonyl-CoA <=> CoA + CO(2) + a 3-oxo-palmitoyl-[acp]  (intracellular)
   Genes: MetaCyc_GJSY_179_MONOMER

269. MNXR63794_i, EC 2.3.1.41
   H(+) + an octanoyl-[acp] + malonyl-CoA <=> CoA + CO(2) + a 3-oxo-decanoyl-[acp]  (intracellular)
   Genes: MetaCyc_GJSY_179_MONOMER

270. MNXR37882_i, EC 2.3.1.41
   CO(2) + a 3-oxo-decanoyl-[acp] + holo-[acyl-carrier protein] <=> an octanoyl-[acp] + a malonyl-[acp]  (intracellular)

271. MNXR64034_i, EC 2.3.1.41
   a cis-delta11-C30:1-[acp] + a malonyl-[acp] <=> a cis-delta13-3-oxo-C32:1-[acp] + CO(2) + holo-[acyl-carrier protein]  (intracellular)
   Genes: MetaCyc_GJSY_179_MONOMER

272. MNXR64047_i, EC 2.3.1.41
   a cis-delta13-C32:1-[acp] + a malonyl-[acp] <=> a cis-delta15-3-oxo-C34:1-[acp] + CO(2) + holo-[acyl-carrier protein]  (intracellular)
   Genes: MetaCyc_GJSY_179_MONOMER

273. MNXR64038_i, EC 2.3.1.41
   a cis-docos-3-enoyl-[acp] + a malonyl-[acp] <=> a cis-delta5-3-oxo-C24:1-[acp] + CO(2) + holo-[acyl-carrier protein]  (intracellular)
   Genes: MetaCyc_GJSY_179_MONOMER

274. MNXR36837_i, EC 2.3.1.41
   CO(2) + a 3-oxoacyl-[acp] + holo-[acyl-carrier protein] <=> a 2,3,4-saturated fatty acyl-[acp] + a malonyl-[acp]  (intracellular)
   Genes: MetaCyc_GJSY_179_MONOMER

275. MNXR37884_i, EC 2.3.1.41
   CO(2) + a 3-oxo-myristoyl-[acp] + holo-[acyl-carrier protein] <=> a dodecanoyl-[acp] + a malonyl-[acp]  (intracellular)

276. MNXR37881_i, EC 2.3.1.41
   CO(2) + a 3-oxo-octanoyl-[acp] + holo-[acyl-carrier protein] <=> a malonyl-[acp] + a hexanoyl-[acp]  (intracellular)

277. MNXR24531_i, EC 2.3.1.41
   CoA + CO(2) + a 3-oxo-behenoyl-[acp] <=> icosanoyl-CoA(4-) + a malonyl-[acp]  (intracellular)
   Genes: MetaCyc_GJSY_179_MONOMER